akk_GCF_018847015.1 (Zhangjyfree/fast-mic-manuscript): D-galacturonate degradation I
Organism: an organism or community that the file does not name
5 reactions and 3 genes.

reaction | equation | compartment | EC | gene rule | PMID
rxn01080_c0: D-glucuronate aldose-ketose-isomerase | Glucuronate ⇌ D-Fructuronate | cytosol | 5.3.1.12 | NZ_CP072018_1_1978 | -
rxn15213_c0: D-glucuronate aldose-ketose-isomerase | beta-D-Glucuronic acid ⇌ D-Fructuronate | cytosol | 5.3.1.12 | NZ_CP072018_1_1978 | -
rxn01457_c0: D-Galacturonate aldose-ketose-isomerase | D-Galacturonate ⇌ D-Tagaturonate | cytosol | 5.3.1.12 | NZ_CP072018_1_1978 | -
rxn15293_c0: D-Galacturonate aldose-ketose-isomerase | galacturonate ⇌ D-Tagaturonate | cytosol | 5.3.1.12 | NZ_CP072018_1_1978 | -
rxn15044_c0: D-4-Hydroxy-2-oxoglutarate glyoxylate-lyase | (2R)-2-hydroxy-4-oxopentanedioate ⇌ Pyruvate + Glyoxalate | cytosol | 4.1.1.112 | NZ_CP072018_1_1724 or NZ_CP072018_1_1981 | -